Cardiolipin Biosynthesis CL(12:0/i-13:0/a-15:0/16:0) (SMP0267689)

Organism: Mus musculus
Category: Metabolite Pathway / Metabolic

Summary:
Cardiolipin (CL) is an important component of the inner mitochondrial membrane where it constitutes about 20% of the total lipid composition. It is essential for the optimal function of numerous enzymes that are involved in mitochondrial energy metabolism (Wikipedia). Cardiolipin biosynthesis occurs mainly in the mitochondria, but there also exists an alternative synthesis route for CDP-diacylglycerol that takes place in the endoplasmic reticulum. This second route may supplement this pathway. All membrane-localized enzymes are coloured dark green in the image. First, dihydroxyacetone phosphate (or glycerone phosphate) from glycolysis is used by the cytosolic enzyme glycerol-3-phosphate dehydrogenase [NAD(+)] to synthesize sn-glycerol 3-phosphate. Second, the mitochondrial outer membrane enzyme glycerol-3-phosphate acyltransferase esterifies an acyl-group to the sn-1 position of sn-glycerol 3-phosphate to form 1-acyl-sn-glycerol 3-phosphate (lysophosphatidic acid or LPA). Third, the enzyme 1-acyl-sn-glycerol-3-phosphate acyltransferase converts LPA into phosphatidic acid (PA or 1,2-diacyl-sn-glycerol 3-phosphate) by esterifying an acyl-group to the sn-2 position of the glycerol backbone. PA is then transferred to the inner mitochondrial membrane to continue cardiolipin synthesis. Fourth, magnesium-dependent phosphatidate cytidylyltransferase catalyzes the conversion of PA into CDP-diacylglycerol. Fifth, CDP-diacylglycerol--glycerol-3-phosphate 3-phosphatidyltransferase synthesizes phosphatidylglycerophosphate (PGP). Sixth, phosphatidylglycerophosphatase and protein-tyrosine phosphatase dephosphorylates PGP to form phosphatidylglycerol (PG). Last, cardiolipin synthase catalyzes the synthesis of cardiolipin by transferring a phosphatidyl group from a second CDP-diacylglycerol to PG. It requires a divalent metal cation cofactor.

References:
PMID 3027100, PMID 3755721, PMID 3015943, PMID 1721057, PMID 16682971, PMID 16141072